One subsystem of GCA_001314995.1 (dienerlab/2026_strain_course), a genome-scale metabolic model of an organism or community that the file does not name: 24 reactions and 18 genes.

- NAD + L-Malate → CO2 + Pyruvate + NADH in the cytosol. (S)-malate:NAD+ oxidoreductase (decarboxylating) (EC 1.1.1.38), encoded by CP012938_1_1986.
- Pyruvate + H2O + ATP → 3 H+ + Phosphate + AMP + Phosphoenolpyruvate in the cytosol. ATP:pyruvate,water phosphotransferase (EC 2.7.9.2), no gene assigned.
- ATP + Oxaloacetate ⇌ CO2 + ADP + Phosphoenolpyruvate in the cytosol. ATP:oxaloacetate carboxy-lyase (transphosphorylating;phosphoenolpyruvate-forming) (EC 4.1.1.49), encoded by CP012938_1_2798.
- 2-Phospho-D-glycerate ⇌ H2O + Phosphoenolpyruvate in the cytosol. 2-phospho-D-glycerate hydro-lyase (phosphoenolpyruvate-forming) (EC 4.2.1.11), encoded by CP012938_1_4687.
- NADP + L-Malate → CO2 + Pyruvate + NADPH in the cytosol. (S)-Malate:NADP+ oxidoreductase(oxaloacetate-decarboxylating) (EC 1.1.1.40), encoded by CP012938_1_1986.
- NAD + L-Malate ⇌ H+ + NADH + Oxaloacetate in the cytosol. (S)-malate:NAD+ oxidoreductase (EC 1.1.1.37), encoded by CP012938_1_3951.
- H+ + Oxaloacetate → CO2 + Pyruvate in the cytosol. oxaloacetate carboxy-lyase (pyruvate-forming) (EC 1.1.1.40), encoded by CP012938_1_1740 or CP012938_1_1751 or CP012938_1_1986.
- H2O + D-fructose-1,6-bisphosphate → Phosphate + D-fructose-6-phosphate in the cytosol. D-Fructose-1,6-bisphosphate 1-phosphohydrolase (EC 3.1.3.11), encoded by CP012938_1_346.
- D-glucose-6-phosphate ⇌ D-fructose-6-phosphate in the cytosol. D-glucose-6-phosphate aldose-ketose-isomerase (EC 5.3.1.9), encoded by CP012938_1_2152 or CP012938_1_3254 or CP012938_1_4280.
- beta-D-Glucose 6-phosphate ⇌ D-fructose-6-phosphate in the cytosol. beta-D-Glucose 6-phosphate ketol-isomerase (EC 5.3.1.9), encoded by CP012938_1_2152 or CP012938_1_3254 or CP012938_1_4280.
- D-fructose-1,6-bisphosphate ⇌ Glycerone-phosphate + Glyceraldehyde3-phosphate in the cytosol. D-fructose-1,6-bisphosphate D-glyceraldehyde-3-phosphate-lyase (glycerone-phosphate-forming) (EC 4.1.2.13), encoded by CP012938_1_1683 or CP012938_1_1741.
- Glyceraldehyde3-phosphate ⇌ Glycerone-phosphate in the cytosol. D-glyceraldehyde-3-phosphate aldose-ketose-isomerase (EC 5.3.1.1), encoded by CP012938_1_3973.
- Sedoheptulose 1,7-bisphosphate ⇌ Glycerone-phosphate + D-Erythrose4-phosphate in the cytosol. Sedoheptulose 1,7-bisphosphate D-glyceraldehyde-3-phosphate-lyase (EC 4.1.2.13), encoded by CP012938_1_1683 or CP012938_1_1741.
- D-fructose-1-phosphate ⇌ Glycerone-phosphate + D-Glyceraldehyde in the cytosol. D-Fructose 1-phosphate D-glyceraldehyde-3-phosphate-lyase (EC 4.1.2.13), encoded by CP012938_1_1683 or CP012938_1_1741.
- 1,6-di-O-phosphonato-beta-D-fructofuranose ⇌ Glycerone-phosphate + Glyceraldehyde3-phosphate in the cytosol. beta-D-fructose-1,6-bisphosphate D-glyceraldehyde-3-phosphate-lyase (glycerone-phosphate-forming) (EC 4.1.2.13), encoded by CP012938_1_1683 or CP012938_1_1741.
- Phosphate + NAD + Glyceraldehyde3-phosphate ⇌ H+ + NADH + 1,3-Bisphospho-D-glycerate in the cytosol. D-Glyceraldehyde-3-phosphate:NAD+ oxidoreductase(phosphorylating) (EC 1.2.1.12), encoded by CP012938_1_4453.
- ATP + 3-Phosphoglycerate ⇌ ADP + 1,3-Bisphospho-D-glycerate in the cytosol. ATP:3-phospho-D-glycerate 1-phosphotransferase (EC 2.7.2.3), encoded by CP012938_1_1721.
- 2-Phospho-D-glycerate ⇌ 3-Phosphoglycerate in the cytosol. 2-Phospho-D-glycerate 2,3-phosphomutase (EC 5.4.2.12), encoded by CP012938_1_1684 or CP012938_1_2341 or CP012938_1_3493.
- D-glucose-6-phosphate ⇌ beta-D-Glucose 6-phosphate in the cytosol. alpha-D-Glucose 6-phosphate ketol-isomerase (EC 5.3.1.9), encoded by CP012938_1_2152 or CP012938_1_3254 or CP012938_1_4280.
- NAD + 3-(3,5-Diiodo-4-hydroxyphenyl)lactate ⇌ H+ + NADH + 3,5-Diiodo-4-hydroxyphenylpyruvate in the cytosol. 3-(3,5-Diiodo-4-hydroxyphenyl)lactate:NAD+ oxidoreductase (EC 1.1.1.37), encoded by CP012938_1_3951.
- 3-Phospho-D-erythronate ⇌ H2O + Phosphoenol-4-deoxy-3-tetrulosonate in the cytosol. 3-Phospho-D-erythronate hydro-lyase (EC 4.2.1.11), encoded by CP012938_1_4687.
- 6-O-phosphonato-alpha-D-glucopyranose ⇌ 6-O-phosphonato-beta-D-fructofuranose in the cytosol. alpha-D-Glucose 6-phosphate ketol-isomerase (EC 5.3.1.9), encoded by CP012938_1_2152 or CP012938_1_3254 or CP012938_1_4280.
- H2O + 1,6-di-O-phosphonato-beta-D-fructofuranose → Phosphate + 6-O-phosphonato-beta-D-fructofuranose in the cytosol. beta-D-Fructose 1,6-bisphosphate 1-phosphohydrolase (EC 3.1.3.11), encoded by CP012938_1_346.
- H2O + 1,6-di-O-phosphonato-beta-D-fructofuranose → Phosphate + D-fructose-6-phosphate in the cytosol. Fructose-bisphosphatase (EC 3.1.3.11), encoded by CP012938_1_346.

Genes: CP012938_1_1986, CP012938_1_1740, CP012938_1_1751, CP012938_1_2798, CP012938_1_3951, CP012938_1_4687, CP012938_1_346, CP012938_1_2152, CP012938_1_3254, CP012938_1_4280, CP012938_1_3973, CP012938_1_4453, CP012938_1_1683, CP012938_1_1741, CP012938_1_1721, CP012938_1_1684, CP012938_1_2341, CP012938_1_3493

Subsystem: gluconeogenesis I